filtered-Reactions.tbl (DriesClose/Validation-PaRMMoSaHN): phosphatidylcholine biosynthesis II
Organism: an organism or community that the file does not name
7 reactions and 2 genes.

- CDPcholine + 1,2-Diacyl-sn-glycerol -> H+ + CMP + Lecithin in the cytosol. CDP-choline:1,2-diacyl-sn-glycerol cholinephosphotransferase (EC 2.7.8.2, 2.7.8.16), encoded by KDHFCO_10255. KEGG R01321; MetaNetX MNXR106923.
- CDPcholine + 1-Alkyl-2-acetyl-sn-glycerol <-> H+ + CMP + 2-Acetyl-1-alkyl-sn-glycero-3-phosphocholine in the cytosol. CDP-choline:1-alkyl-2-acetylglycerol cholinephosphotransferase (EC 2.7.8.2, 2.7.8.16), encoded by KDHFCO_10255. KEGG R04321; MetaNetX MNXR108810.
- 1,2-Diacyl-sn-glycerol + CMP-2-trimethylaminoethylphosphonate <-> H+ + CMP + Diacylglyceryl-2-trimethylaminoethylphosphonate in the cytosol. CMP-N-trimethyl-2-aminoethylphosphonate:1,2-diacylglycerol cholinephosphotransferase (EC 2.7.8.2, 2.7.8.16), encoded by KDHFCO_10255. KEGG R04922; MetaNetX MNXR109221.
- CDPcholine + 1-Alkyl-2-acylglycerol <-> H+ + CMP + 1-Radyl-2-acyl-sn-glycero-3-phosphocholine in the cytosol. rxn07266 (EC 2.7.8.2, 2.7.8.16), encoded by KDHFCO_10255. MetaNetX MNXR95531.
- S-Adenosyl-L-methionine + Phosphoethanolamine <-> H+ + S-Adenosyl-homocysteine + N-Methylethanolamine phosphate in the cytosol. S-Adenosyl-L-methionine:ethanolamine-phosphate N-methyltransferase (EC 2.1.1.103), encoded by KDHFCO_08450. KEGG R02037; MetaNetX MNXR105345.
- H+ + S-Adenosyl-homocysteine + Phosphocholine -> S-Adenosyl-L-methionine + Phosphodimethylethanolamine in the cytosol. S-Adenosyl-L-methionine:phosphodimethylethanolamine N-methyltransferase (EC 2.1.1.103), encoded by KDHFCO_08450. KEGG R06869; MetaNetX MNXR105386.
- S-Adenosyl-L-methionine + N-Methylethanolamine phosphate -> H+ + S-Adenosyl-homocysteine + Phosphodimethylethanolamine in the cytosol. S-Adenosyl-L-methionine:methylethanolamine phosphate N-methyltransferase (EC 2.1.1.103), encoded by KDHFCO_08450. KEGG R06868; MetaNetX MNXR105385.

Genes: KDHFCO_08450, KDHFCO_10255